Organism: Bilophila wadsworthia 3_1_6
Category: Metabolic
Propagated by homology from PW000924

Summary
The sulfur metabolism pathway starts in three possible ways. The first is the uptake of sulfate through an active transport reaction via a sulfate transport system containing an ATP-binding protein which hydrolyses ATP. Sulfate is converted by the sulfate adenylyltransferase enzymatic complex to adenosine phosphosulfate through the addition of adenine from a molecule of ATP, along with one phosphate group. Adenosine phosphosulfate is further converted to phoaphoadenosine phosphosulfate through an ATP hydrolysis and dehydrogenation reaction by the adenylyl-sulfate kinase. Phoaphoadenosine phosphosulfate is finally dehydrogenated and converted to sulfite by phosphoadenosine phosphosulfate reductase. This reaction requires magnesium, and adenosine 3',5'-diphosphate is the bi-product. A thioredoxin is also oxidized. Sulfite can also be produced from the dehydrogenation of cyanide along with the conversion of thiosulfate to thiocyanate by the thiosulfate sulfurtransferase enzymatic complex. Sulfite next undergoes a series of reactions that lead to the production of pyruvic acid, which is a precursor for pathways such as gluconeogenesis. The first reaction in this series is the conversion of sulfite to hydrogen sulfide through hygrogenation and the deoxygenation of sulfite to form a water molecule. The reaction is catalyzed by the sulfite reductase [NADPH] flavoprotein alpha and beta components. Siroheme, 4Fe-4S, flavin mononucleotide, and FAD function as cofactors or prosthetic groups. Hydrogen sulfide next undergoes dehydrogenation in a reversible reaction to form L-Cysteine and acetic acid, via the cysteine synthase complex and the coenzyme pyridoxal 5'-phosphate. L-Cysteine is dehydrogenated and converted to 2-aminoacrylic acid (a bronsted acid) and hydrogen sulfide(which may be reused) by a larger enzymatic complex composed of cysteine synthase A/B, protein malY, cystathionine-β-lyase, and tryptophanase, along with the coenzyme pyridoxal 5'-phosphate. 2-aminoacrylic acid isomerizes to 2-iminopropanoate, which along with a water molecule and a hydrogen ion is lastly converted to pyruvic acid and ammonium in a spontaneous fashion. The second possible initial starting point for sulfur metabolism is the import of taurine(an alternate sulfur source) into the cytoplasm via the taurine ABC transporter complex. Taurine, oxoglutaric acid, and oxygen are converted to sulfite by the alpha-ketoglutarate-dependent taurine dioxygenase. Carbon dioxide, succinic acid, and aminoacetaldehyde are bi-products of this reaction. Sulfite next enters pyruvic acid synthesis as already described. The third variant of sulfur metabolism starts with the import of an alkyl sulfate, in this case 1-butanesulfonate, into the cytoplasm via an aliphatic sulfonate ABC transporter complex which hydrolyses ATP. 1-butanesulfonate is dehydrogenated and along with oxygen is converted to sulfite and betaine aldehyde by the FMNH2-dependent alkanesulfonate monooxygenase enzyme. Water and flavin mononucleotide(which is used in a subsequent reaction as a prosthetic group) are also produced. Sulfite is next converted to pyruvic acid by the process already described.

Pathway: Sulfur Metabolism (Propanesulfonate) (PW437582)